# Sulfur metabolism - Marinobacter sp. CA1
KEGG pathway maca00920
Organism: Marinobacter sp. CA1 (Prokaryotes > Bacteria > other Gammaproteobacteria > Marinobacter)
Derived from the reference map by orthology, which does not show that the pathway is active here.
Only part of this genome's gene assignments is listed here.
Class: Metabolism > Energy metabolism

Dimethylsulfoniopropionate (DMSP) degradation, demethylation pathway, DMSP => methanethiol (module M00990, partly present)
Step 1: S,S-Dimethyl-beta-propiothetin => 3-(Methylthio)propanoate. Reaction R10333.
Step 2: 3-(Methylthio)propanoate => 3-(Methylthio)propanoyl-CoA. ATP + 3-(Methylthio)propanoate + CoA <=> AMP + Diphosphate + 3-(Methylthio)propanoyl-CoA (R10820, EC 6.2.1.44). Catalysed by 3-(methylthio)propionyl---CoA ligase: J2887_15110.
Step 3: 3-(Methylthio)propanoyl-CoA => 3-(Methylthio)acryloyl-CoA. 3-(Methylthio)propanoyl-CoA + Acceptor <=> 3-(Methylthio)acryloyl-CoA + Reduced acceptor (R11130, EC 1.3.99.41). Catalysed by 3-(methylsulfanyl)propanoyl-CoA dehydrogenase: J2887_07425, J2887_21420.
Step 4: 3-(Methylthio)acryloyl-CoA => Methanethiol + Acetaldehyde. Reaction R10936.

Further reactions
Sulfate <=> Adenylyl sulfate. ATP + Sulfate <=> Diphosphate + Adenylyl sulfate (R00529, EC 2.7.7.4). Catalysed by sulfate adenylyltransferase subunit 1: cysN (J2887_14455); sulfate adenylyltransferase subunit 2: cysD (J2887_14450).
Adenylyl sulfate => 3'-Phosphoadenylyl sulfate. ATP + Adenylyl sulfate <=> ADP + 3'-Phosphoadenylyl sulfate (R00509, EC 2.7.1.25). Catalysed by adenylylsulfate kinase: cysC (J2887_14090).
3'-Phosphoadenylyl sulfate => Adenylyl sulfate. 3'-Phosphoadenylyl sulfate + H2O <=> Adenylyl sulfate + Orthophosphate (R00508, EC 3.1.3.7). Catalysed by 3'(2'), 5'-bisphosphate nucleotidase: cysQ (J2887_14100).

Other genes on the map
J2887_05970: sulfate/thiosulfate transport system ATP-binding protein [K02045; EC 7.3.2.3]
cysT (J2887_05960): sulfate/thiosulfate ABC transporter permease CysT [K02046]
cysW (J2887_05965): sulfate ABC transporter permease subunit CysW [K02047]
cysP (J2887_05955): thiosulfate ABC transporter substrate-binding protein CysP [K02048]
